One subsystem of AGORA2 Streptococcus pneumoniae 2080076, a genome-scale metabolic model of Streptococcus pneumoniae 2080076, version 2.01: 11 reactions and 1 gene.

1. adenosylcobyric acid synthase (glutamine-hydrolysing), EC 6.3.5.10
   Adenosyl cobyrinate diamide + 4 ATP + 4 L-glutamine + 4 H2O -> adenosyl-cobyric acid + 4 ADP + 4 L-glutamate + 4 H+ + 4 phosphate  (cytosol)
   Genes: 914144.3.1482.peg

2. Cobinamide adenyltransferase, EC 2.5.1.17
   ATP + Cobinamide + H+ <-> Adenosyl cobinamide + triphosphate(5-)  (cytosol)

3. Adenosyl cobinamide kinase, EC 2.7.1.156
   Adenosyl cobinamide + ATP -> Adenosyl cobinamide phosphate + ADP + H+  (cytosol)

4. Adenosyl cobinamide phosphate guanyltransferase, EC 2.7.1.156
   Adenosyl cobinamide phosphate + GTP + H+ -> Adenosine-GDP-cobinamide + Diphosphate  (cytosol)

5. Adenosylcobalamin 5-phosphate synthase, EC 3.1.3.73
   Adenosine-GDP-cobinamide + N1-(alpha-D-ribosyl)-5,6-dimethylbenzimidazole -> Adenosylcobalamin + GMP + H+  (cytosol)

6. Oxygen Independent coproporphyrinogen-III oxidase, EC 1.3.99.22
   2 S-Adenosyl-L-methionine + Coproporphyrinogen III -> 2 CO2 + 2 5-Deoxyadenosine + 2 L-methionine + Protoporphyrinogen IX  (cytosol)

7. protoporphyrinogen oxidase (anaerobic), EC 1.3.3.4
   3 Fumarate + Protoporphyrinogen IX -> Protoporphyrin + 3 Succinate  (cytosol)

8. alpha-ribazole 5-phosphate phosphatase, EC 3.1.3.-
   N1-(5-Phospho-alpha-D-ribosyl)-5,6-dimethylbenzimidazole + H2O -> phosphate + N1-(alpha-D-ribosyl)-5,6-dimethylbenzimidazole  (cytosol)

9. uroporphyrinogen methyltransferase, EC 2.1.1.107
   2 S-Adenosyl-L-methionine + Uroporphyrinogen III -> 2 S-Adenosyl-L-homocysteine + dihydrosirohydrochlorin + H+  (cytosol)

10. sirohydrochlorin dehydrogenase (NAD), EC 1.3.1.76, 2.1.1.107
   dihydrosirohydrochlorin + NAD+ -> H+ + NADH + sirohydrochlorin  (cytosol)

11. sirohydrochlorin ferrochelatase, EC 2.1.1.107, 1.3.1.76, 4.99.1.4
   Fe2+ + sirohydrochlorin -> 3 H+ + Siroheme  (cytosol)

Subsystem: Vitamin B12 metabolism